# Valine, leucine and isoleucine degradation - Paraburkholderia phytofirmans OLGA172
KEGG pathway buz00280
Organism: Paraburkholderia phytofirmans OLGA172 (Prokaryotes > Bacteria > Betaproteobacteria > Paraburkholderia)
Genes are placed on KEGG's reference pathway by orthology. The organism may not use every step.
Class: Metabolism > Amino acid metabolism

[Leucine degradation, leucine => acetoacetate + acetyl-CoA (module M00036, complete in this genome)]
(1) L-Leucine <=> 4-Methyl-2-oxopentanoate. L-Leucine + 2-Oxoglutarate <=> 4-Methyl-2-oxopentanoate + L-Glutamate (R01090, EC 2.6.1.42). Catalysed by branched-chain amino acid aminotransferase: AYM40_17055.
(2) 4-Methyl-2-oxopentanoate + Enzyme N6-(lipoyl)lysine => [Dihydrolipoyllysine-residue (2-methylpropanoyl)transferase] S-(3-methylbutanoyl)dihydrolipoyllysine. 4-Methyl-2-oxopentanoate + Thiamin diphosphate <=> 3-Methyl-1-hydroxybutyl-ThPP + CO2 (R07601, EC 1.2.4.4). Catalysed by 2-oxoisovalerate dehydrogenase E1 component subunit alpha: AYM40_07795; 2-oxoisovalerate dehydrogenase E1 component subunit beta: AYM40_07800. Then: 3-Methyl-1-hydroxybutyl-ThPP + Enzyme N6-(lipoyl)lysine <=> [Dihydrolipoyllysine-residue (2-methylpropanoyl)transferase] S-(3-methylbutanoyl)dihydrolipoyllysine + Thiamin diphosphate (R07602, EC 1.2.4.4). Catalysed by 2-oxoisovalerate dehydrogenase E1 component subunit alpha: AYM40_07795; 2-oxoisovalerate dehydrogenase E1 component subunit beta: AYM40_07800.
(3) [Dihydrolipoyllysine-residue (2-methylpropanoyl)transferase] S-(3-methylbutanoyl)dihydrolipoyllysine => 3-Methylbutanoyl-CoA + Enzyme N6-(dihydrolipoyl)lysine. 3-Methylbutanoyl-CoA + Enzyme N6-(dihydrolipoyl)lysine <=> CoA + [Dihydrolipoyllysine-residue (2-methylpropanoyl)transferase] S-(3-methylbutanoyl)dihydrolipoyllysine (R04097, EC 2.3.1.168). Catalysed by 2-oxoisovalerate dehydrogenase E2 component (dihydrolipoyl transacylase): AYM40_07805.
(4) Enzyme N6-(dihydrolipoyl)lysine => Enzyme N6-(lipoyl)lysine. Enzyme N6-(dihydrolipoyl)lysine + NAD+ <=> Enzyme N6-(lipoyl)lysine + NADH + H+ (R07618, EC 1.8.1.4). Catalysed by dihydrolipoyl dehydrogenase: AYM40_13420, AYM40_08090, AYM40_30480.
(5) From the product of step 3: 3-Methylbutanoyl-CoA => 3-Methylcrotonyl-CoA. 3-Methylbutanoyl-CoA + FAD <=> 3-Methylcrotonyl-CoA + FADH2 (R04095, EC 1.3.8.4, 1.3.8.7). Catalysed by acyl-CoA dehydrogenase: AYM40_05300, AYM40_25665, AYM40_28545, AYM40_34345; isovaleryl-CoA dehydrogenase: AYM40_28780.
(6) 3-Methylcrotonyl-CoA => 3-Methylglutaconyl-CoA. ATP + 3-Methylcrotonyl-CoA + HCO3- <=> ADP + Orthophosphate + 3-Methylglutaconyl-CoA (R04138, EC 6.4.1.4). Catalysed by 3-methylcrotonyl-CoA carboxylase alpha subunit: AYM40_28765; 3-methylcrotonyl-CoA carboxylase beta subunit: AYM40_28775.
(7) 3-Methylglutaconyl-CoA <=> (S)-3-Hydroxy-3-methylglutaryl-CoA. (S)-3-Hydroxy-3-methylglutaryl-CoA <=> 3-Methylglutaconyl-CoA + H2O (R02085, EC 4.2.1.18). Catalysed by methylglutaconyl-CoA hydratase: AYM40_28770.
(8) (S)-3-Hydroxy-3-methylglutaryl-CoA => Acetoacetate. (S)-3-Hydroxy-3-methylglutaryl-CoA <=> Acetyl-CoA + Acetoacetate (R01360, EC 4.1.3.4). Catalysed by hydroxymethylglutaryl-CoA lyase: AYM40_00920, AYM40_02810, AYM40_32705, AYM40_28710, AYM40_21530.

[Further reactions]
(R)-Methylmalonyl-CoA <=> Succinyl-CoA (R00833, EC 5.4.99.2). Catalysed by methylmalonyl-CoA mutase: AYM40_25340.
3-Methyl-2-oxobutanoic acid + Thiamin diphosphate => 2-Methyl-1-hydroxypropyl-ThPP. 3-Methyl-2-oxobutanoic acid + Thiamin diphosphate <=> 2-Methyl-1-hydroxypropyl-ThPP + CO2 (R07599, EC 1.2.4.4). Catalysed by 2-oxoisovalerate dehydrogenase E1 component subunit alpha: AYM40_07795; 2-oxoisovalerate dehydrogenase E1 component subunit beta: AYM40_07800.
2-Methyl-1-hydroxypropyl-ThPP + Enzyme N6-(lipoyl)lysine <=> [Dihydrolipoyllysine-residue (2-methylpropanoyl)transferase] S-(2-methylpropanoyl)dihydrolipoyllysine + Thiamin diphosphate (R07600, EC 1.2.4.4). Catalysed by 2-oxoisovalerate dehydrogenase E1 component subunit alpha: AYM40_07795; 2-oxoisovalerate dehydrogenase E1 component subunit beta: AYM40_07800.
(S)-3-Methyl-2-oxopentanoic acid + Thiamin diphosphate => 2-Methyl-1-hydroxybutyl-ThPP. (S)-3-Methyl-2-oxopentanoic acid + Thiamin diphosphate <=> 2-Methyl-1-hydroxybutyl-ThPP + CO2 (R07603, EC 1.2.4.4). Catalysed by 2-oxoisovalerate dehydrogenase E1 component subunit alpha: AYM40_07795; 2-oxoisovalerate dehydrogenase E1 component subunit beta: AYM40_07800.
Enzyme N6-(lipoyl)lysine + 2-Methyl-1-hydroxybutyl-ThPP => [Dihydrolipoyllysine-residue (2-methylpropanoyl)transferase] S-(2-methylbutanoyl)dihydrolipoyllysine + Thiamin diphosphate. 2-Methyl-1-hydroxybutyl-ThPP + Enzyme N6-(lipoyl)lysine <=> [Dihydrolipoyllysine-residue (2-methylpropanoyl)transferase] S-(2-methylbutanoyl)dihydrolipoyllysine + Thiamin diphosphate (R07604, EC 1.2.4.4). Catalysed by 2-oxoisovalerate dehydrogenase E1 component subunit alpha: AYM40_07795; 2-oxoisovalerate dehydrogenase E1 component subunit beta: AYM40_07800.
[Dihydrolipoyllysine-residue (2-methylpropanoyl)transferase] S-(2-methylbutanoyl)dihydrolipoyllysine => (S)-2-Methylbutanoyl-CoA + Enzyme N6-(dihydrolipoyl)lysine. (S)-2-Methylbutanoyl-CoA + Enzyme N6-(dihydrolipoyl)lysine <=> CoA + [Dihydrolipoyllysine-residue (2-methylpropanoyl)transferase] S-(2-methylbutanoyl)dihydrolipoyllysine (R03174, EC 2.3.1.168). Catalysed by 2-oxoisovalerate dehydrogenase E2 component (dihydrolipoyl transacylase): AYM40_07805.
(S)-2-Methylbutanoyl-CoA => 2-Methylbut-2-enoyl-CoA. (S)-2-Methylbutanoyl-CoA + Acceptor <=> 2-Methylbut-2-enoyl-CoA + Reduced acceptor (R03172, EC 1.3.8.1, 1.3.8.7). Catalysed by butyryl-CoA dehydrogenase: AYM40_01010; acyl-CoA dehydrogenase: AYM40_05300, AYM40_25665, AYM40_28545, AYM40_34345.
2-Methylbut-2-enoyl-CoA => (2S,3S)-3-Hydroxy-2-methylbutanoyl-CoA. (2S,3S)-3-Hydroxy-2-methylbutanoyl-CoA <=> 2-Methylbut-2-enoyl-CoA + H2O (R04204, EC 4.2.1.17). Catalysed by enoyl-CoA hydratase: AYM40_18225.
2-Methylacetoacetyl-CoA => Propanoyl-CoA + Acetyl-CoA. Propanoyl-CoA + Acetyl-CoA <=> CoA + 2-Methylacetoacetyl-CoA (R00927, EC 2.3.1.16). Catalysed by acetyl-CoA acyltransferase: AYM40_02035, AYM40_08615.
Acetyl-CoA <=> Acetoacetyl-CoA. 2 Acetyl-CoA <=> CoA + Acetoacetyl-CoA (R00238, EC 2.3.1.16, 2.3.1.9). Catalysed by acetyl-CoA C-acetyltransferase: AYM40_11310, AYM40_11335, AYM40_23215, AYM40_23240, AYM40_26580, AYM40_01020, AYM40_26340, AYM40_27610, AYM40_31690, AYM40_08250, AYM40_10975; acetyl-CoA acyltransferase: AYM40_02035, AYM40_08615.
[Dihydrolipoyllysine-residue (2-methylpropanoyl)transferase] S-(2-methylpropanoyl)dihydrolipoyllysine => 2-Methylpropanoyl-CoA + Enzyme N6-(dihydrolipoyl)lysine. 2-Methylpropanoyl-CoA + Enzyme N6-(dihydrolipoyl)lysine <=> CoA + [Dihydrolipoyllysine-residue (2-methylpropanoyl)transferase] S-(2-methylpropanoyl)dihydrolipoyllysine (R02662, EC 2.3.1.168). Catalysed by 2-oxoisovalerate dehydrogenase E2 component (dihydrolipoyl transacylase): AYM40_07805.
2-Methylpropanoyl-CoA => 2-Methylprop-2-enoyl-CoA. 2-Methylpropanoyl-CoA + Acceptor <=> 2-Methylprop-2-enoyl-CoA + Reduced acceptor (R02661, EC 1.3.8.1, 1.3.8.7). Catalysed by butyryl-CoA dehydrogenase: AYM40_01010; acyl-CoA dehydrogenase: AYM40_05300, AYM40_25665, AYM40_28545, AYM40_34345.
2-Methylprop-2-enoyl-CoA => (S)-3-Hydroxyisobutyryl-CoA. 2-Methylprop-2-enoyl-CoA + H2O <=> (S)-3-Hydroxyisobutyryl-CoA (R04224, EC 4.2.1.17). Catalysed by enoyl-CoA hydratase: AYM40_18225.
(S)-3-Hydroxyisobutyrate <=> (S)-Methylmalonate semialdehyde. (S)-3-Hydroxyisobutyrate + NAD+ <=> (S)-Methylmalonate semialdehyde + NADH + H+ (R05066, EC 1.1.1.31). Catalysed by 3-hydroxyisobutyrate dehydrogenase: AYM40_27845.
(S)-Methylmalonate semialdehyde => Methylmalonate. (S)-Methylmalonate semialdehyde + NAD+ + H2O <=> Methylmalonate + NADH + H+ (R03869, EC 1.2.1.3). Catalysed by aldehyde dehydrogenase (NAD+): AYM40_04090, AYM40_06095, AYM40_32075, AYM40_33370, AYM40_29080.
3-Methylcrotonyl-CoA <=> 3-Hydroxyisovaleryl-CoA. 3-Hydroxyisovaleryl-CoA <=> 3-Methylcrotonyl-CoA + H2O (R04137, EC 4.2.1.17). Catalysed by enoyl-CoA hydratase: AYM40_18225.
Acetoacetate <=> Acetoacetyl-CoA. Succinyl-CoA + Acetoacetate <=> Succinate + Acetoacetyl-CoA (R00410, EC 2.8.3.5). Catalysed by 3-oxoacid CoA-transferase subunit A: AYM40_13985; 3-oxoacid CoA-transferase subunit B: AYM40_13980.
L-Valine <=> 3-Methyl-2-oxobutanoic acid. L-Valine + 2-Oxoglutarate <=> 3-Methyl-2-oxobutanoic acid + L-Glutamate (R01214, EC 2.6.1.42). Catalysed by branched-chain amino acid aminotransferase: AYM40_17055.
2-Methyl-3-oxopropanoate => Propanoyl-CoA. 2-Methyl-3-oxopropanoate + CoA + NAD+ <=> Propanoyl-CoA + CO2 + NADH + H+ (R00922, EC 1.2.1.27). Catalysed by malonate-semialdehyde dehydrogenase (acetylating) / methylmalonate-semialdehyde dehydrogenase: AYM40_23825, AYM40_27850, AYM40_20155.
L-Isoleucine <=> (S)-3-Methyl-2-oxopentanoic acid. L-Isoleucine + 2-Oxoglutarate <=> (S)-3-Methyl-2-oxopentanoic acid + L-Glutamate (R02199, EC 2.6.1.42). Catalysed by branched-chain amino acid aminotransferase: AYM40_17055.
L-3-Aminoisobutanoate <=> (S)-Methylmalonate semialdehyde. L-Alanine + (S)-Methylmalonate semialdehyde <=> Pyruvate + L-3-Aminoisobutanoate (R04187, EC 2.6.1.18). Catalysed by beta-alanine--pyruvate transaminase: AYM40_31795, AYM40_03590.

[Modules complete in this genome]
Leucine degradation, leucine => acetoacetate + acetyl-CoA (M00036)
